A KEGG organism pathway
Organism: Erythrobacter litoralis HTCC2594 (Prokaryotes > Bacteria > Alphaproteobacteria > Erythrobacter)
The steps and any description are KEGG's general ones. This genome's genes are matched to them by orthology.

Reaction sequence 1
Step 1: 5-Phospho-alpha-D-ribose 1-diphosphate <=> 1-(5-Phospho-D-ribosyl)-ATP. 1-(5-Phospho-D-ribosyl)-ATP + Diphosphate <=> ATP + 5-Phospho-alpha-D-ribose 1-diphosphate (R01071, EC 2.4.2.17). Catalysed by ATP phosphoribosyltransferase: ELI_02600; ATP phosphoribosyltransferase regulatory subunit: ELI_01975.
Step 2: 1-(5-Phospho-D-ribosyl)-ATP => Phosphoribosyl-AMP. 1-(5-Phospho-D-ribosyl)-ATP + H2O <=> Phosphoribosyl-AMP + Diphosphate (R04035, EC 3.6.1.31). Catalysed by phosphoribosyl-ATP pyrophosphohydrolase: ELI_09550.
Step 3: Phosphoribosyl-AMP => 5-(5-Phospho-D-ribosylaminoformimino)-1-(5-phosphoribosyl)-imidazole-4-carboxamide. Phosphoribosyl-AMP + H2O <=> 5-(5-Phospho-D-ribosylaminoformimino)-1-(5-phosphoribosyl)-imidazole-4-carboxamide (R04037, EC 3.5.4.19). Catalysed by phosphoribosyl-AMP cyclohydrolase: ELI_05885.
Step 4: 5-(5-Phospho-D-ribosylaminoformimino)-1-(5-phosphoribosyl)-imidazole-4-carboxamide <=> N-(5'-Phospho-D-1'-ribulosylformimino)-5-amino-1-(5''-phospho-D-ribosyl)-4-imidazolecarboxamide (R04640, EC 5.3.1.16). Catalysed by phosphoribosylformimino-5-aminoimidazole carboxamide ribotide isomerase: ELI_09560.
Step 5: N-(5'-Phospho-D-1'-ribulosylformimino)-5-amino-1-(5''-phospho-D-ribosyl)-4-imidazolecarboxamide => D-erythro-1-(Imidazol-4-yl)glycerol 3-phosphate. N-(5'-Phospho-D-1'-ribulosylformimino)-5-amino-1-(5''-phospho-D-ribosyl)-4-imidazolecarboxamide + L-Glutamine <=> D-erythro-1-(Imidazol-4-yl)glycerol 3-phosphate + 1-(5'-Phosphoribosyl)-5-amino-4-imidazolecarboxamide + L-Glutamate (R04558, EC 4.3.2.10). Catalysed by imidazole glycerol-phosphate synthase subunit HisF: ELI_09555, ELI_13335; imidazole glycerol-phosphate synthase subunit HisH: ELI_09565, ELI_13340.
Step 6: D-erythro-1-(Imidazol-4-yl)glycerol 3-phosphate => 3-(Imidazol-4-yl)-2-oxopropyl phosphate. D-erythro-1-(Imidazol-4-yl)glycerol 3-phosphate <=> 3-(Imidazol-4-yl)-2-oxopropyl phosphate + H2O (R03457, EC 4.2.1.19). Catalysed by imidazoleglycerol-phosphate dehydratase: ELI_09570.
Step 7: 3-(Imidazol-4-yl)-2-oxopropyl phosphate <=> L-Histidinol phosphate. L-Histidinol phosphate + 2-Oxoglutarate <=> 3-(Imidazol-4-yl)-2-oxopropyl phosphate + L-Glutamate (R03243, EC 2.6.1.9). Catalysed by histidinol-phosphate aminotransferase: ELI_11415.
Step 8: L-Histidinol phosphate => L-Histidinol. L-Histidinol phosphate + H2O <=> L-Histidinol + Orthophosphate (R03013, EC 3.1.3.15). Catalysed by histidinol-phosphatase: ELI_13805.
Step 9: L-Histidinol => L-Histidinal. L-Histidinol + NAD+ <=> L-Histidinal + NADH + H+ (R03012, EC 1.1.1.23). Catalysed by histidinol dehydrogenase: ELI_02595.
Step 10: L-Histidinal => L-Histidine. L-Histidinal + H2O + NAD+ <=> L-Histidine + NADH + H+ (R01163, EC 1.1.1.23). Catalysed by histidinol dehydrogenase: ELI_02595.

Further reactions
- L-Histidine => Hercynine. L-Histidine + 3 S-Adenosyl-L-methionine + H+ <=> Hercynine + 3 S-Adenosyl-L-homocysteine (R01169, EC 2.1.1.44). Catalysed by L-histidine Nalpha-methyltransferase: ELI_08440.

Compounds on the reference map, across all species
L-Glutamate; 2-Oxoglutarate; L-Aspartate; 5-Phospho-alpha-D-ribose 1-diphosphate; L-Histidine; Carnosine; Histamine; N-Formimino-L-glutamate; Urocanate; L-Histidinol; N-Formyl-L-aspartate; N-Formyl-L-glutamate; L-Histidinol phosphate; N(pi)-Methyl-L-histidine; beta-Alanyl-N(pi)-methyl-L-histidine; 3-(Imidazol-4-yl)-2-oxopropyl phosphate; L-Histidinal; 1-(5-Phospho-D-ribosyl)-ATP; Phosphoribosyl-AMP; Imidazole-4-acetate; Imidazol-5-yl-pyruvate; N-Formimino-L-aspartate; 4-Imidazolone-5-propanoate; 1-(5-Phosphoribosyl)imidazole-4-acetate; D-erythro-1-(Imidazol-4-yl)glycerol 3-phosphate; 1-(5'-Phosphoribosyl)-5-amino-4-imidazolecarboxamide; 5-(5-Phospho-D-ribosylaminoformimino)-1-(5-phosphoribosyl)-imidazole-4-carboxamide; N-(5'-Phospho-D-1'-ribulosylformimino)-5-amino-1-(5''-phospho-D-ribosyl)-4-imidazolecarboxamide; N-Methylhistamine; Imidazole-4-acetaldehyde; (1-Ribosylimidazole)-4-acetate; 4-Imidazolone-5-acetate; 4-(beta-Acetylaminoethyl)imidazole; Hydantoin-5-propionate; Imidazole lactate; Ergothioneine; Thiourocanic acid; 4-Oxoglutaramate; Hercynine; Methylimidazole acetaldehyde; Methylimidazoleacetic acid; N-Carbamyl-L-glutamate; Isoglutamine; Formylisoglutamine; Dihydrourocanate; S-(Hercyn-2-yl)-L-cysteine S-oxide; gamma-L-Glutamyl-S-(hercyn-2-yl)-L-cysteine S-oxide

This pathway is Histidine metabolism - Erythrobacter litoralis HTCC2594.
KEGG pathway eli00340
Class: Metabolism > Amino acid metabolism

Modules complete in this genome
- Histidine biosynthesis, PRPP => histidine (M00026)

Related pathways
- Pentose phosphate pathway; Purine metabolism; Alanine, aspartate and glutamate metabolism
